One subsystem of Path2Models BMID000000141894, a genome-scale metabolic model of Clostridium difficile (strain R20291): 1 reaction and 2 genes.
The model assigns no subsystems; reactions are grouped by the KEGG pathway of their KEGG reaction, so a group may be only a fragment of its pathway. Arrows are two-way because the pipeline did not curate directions.

- H2O + dTDP-4-dehydro-6-deoxy-alpha-D-glucose <-> dTDP-alpha-D-glucose in the intracellular. dTDPglucose 4,6-hydro-lyase (EC 4.2.1.46), encoded by CDR20291_0226 or MetaCyc_GJP4_297_MONOMER. KEGG R06513.

Genes: CDR20291_0226, MetaCyc_GJP4_297_MONOMER

Subsystem: Biosynthesis of vancomycin group antibiotics